Cardiolipin Biosynthesis CL(a-13:0/15:0/18:2(9Z,11Z)/18:2(9Z,11Z)) (SMP0232055)

Organism: Homo sapiens
Category: Metabolite Pathway / Metabolic

Summary
Cardiolipin (CL) is an important component of the inner mitochondrial membrane where it constitutes about 20% of the total lipid composition. It is essential for the optimal function of numerous enzymes that are involved in mitochondrial energy metabolism (Wikipedia). Cardiolipin biosynthesis occurs mainly in the mitochondria, but there also exists an alternative synthesis route for CDP-diacylglycerol that takes place in the endoplasmic reticulum. This second route may supplement this pathway. All membrane-localized enzymes are coloured dark green in the image. First, dihydroxyacetone phosphate (or glycerone phosphate) from glycolysis is used by the cytosolic enzyme glycerol-3-phosphate dehydrogenase [NAD(+)] to synthesize sn-glycerol 3-phosphate. Second, the mitochondrial outer membrane enzyme glycerol-3-phosphate acyltransferase esterifies an acyl-group to the sn-1 position of sn-glycerol 3-phosphate to form 1-acyl-sn-glycerol 3-phosphate (lysophosphatidic acid or LPA). Third, the enzyme 1-acyl-sn-glycerol-3-phosphate acyltransferase converts LPA into phosphatidic acid (PA or 1,2-diacyl-sn-glycerol 3-phosphate) by esterifying an acyl-group to the sn-2 position of the glycerol backbone. PA is then transferred to the inner mitochondrial membrane to continue cardiolipin synthesis. Fourth, magnesium-dependent phosphatidate cytidylyltransferase catalyzes the conversion of PA into CDP-diacylglycerol. Fifth, CDP-diacylglycerol--glycerol-3-phosphate 3-phosphatidyltransferase synthesizes phosphatidylglycerophosphate (PGP). Sixth, phosphatidylglycerophosphatase and protein-tyrosine phosphatase dephosphorylates PGP to form phosphatidylglycerol (PG). Last, cardiolipin synthase catalyzes the synthesis of cardiolipin by transferring a phosphatidyl group from a second CDP-diacylglycerol to PG. It requires a divalent metal cation cofactor.

Proteins
Glycerol-3-phosphate dehydrogenase [NAD(+)], cytoplasmic (GPD1, P21695); 1-Acyl-sn-glycerol-3-phosphate acyltransferase epsilon (AGPAT5, Q9NUQ2); Phosphatidate cytidylyltransferase 2 (CDS2, O95674); CDP-diacylglycerol--glycerol-3-phosphate 3-phosphatidyltransferase, mitochondrial (PGS1, Q32NB8); Phosphatidylglycerophosphatase and protein-tyrosine phosphatase 1 (PTPMT1, Q8WUK0); Cardiolipin synthase (CRLS1, Q9UJA2); Glycerol-3-phosphate acyltransferase

Genes in the diagram
GPAM

Metabolites
Anteisotridecanoyl-CoA; CDP-DG(18:2(9Z,11Z)/18:2(9Z,11Z)); Coenzyme A; Cytidine monophosphate; Cytidine triphosphate; Dihydroxyacetone phosphate; Glycerol 3-phosphate; Hydrogen Ion; LysoPA(a-13:0/0:0); NAD; NADH; Pentadecanoyl-CoA; PG(16:0/16:0); Phosphate; Pyrophosphate; Water

Reactions among these elements
1. Dihydroxyacetone phosphate + NADH => Glycerol 3-phosphate + NAD; enzyme: Glycerol-3-phosphate dehydrogenase [NAD(+)], cytoplasmic (GPD1)
2. Anteisotridecanoyl-CoA + Glycerol 3-phosphate => Coenzyme A + LysoPA(a-13:0/0:0); enzyme: Glycerol-3-phosphate acyltransferase (GPAM)

References
PMID 16678169, PMID 21173190, PMID 22409430, PMID 18238778, PMID 16460752, PMID 24549054, PMID 7772607, PMID 14702039, PMID 17974005